Pentose phosphate pathway in Gardnerella vaginalis
Subsystem of 2702.93 (emmamglass/bacterialvaginosis_interactions), a genome-scale metabolic model of Gardnerella vaginalis. It holds 15 reactions and 21 genes.
The model file names no subsystems; reactions are grouped by the subsystem or pathway that their identifiers have in BiGG, VMH, KEGG or MetaCyc, so a group may be only a fragment of its pathway.
Gene identifiers with a prefix, such as mbj:KQ51_01759, appear to be sequence matches in KEGG and can belong to other species.

reaction | equation | compartment | EC | gene rule | PMID
rxn33469_c: Ribokinase | D-Ribose + ATP ⇌ ADP + H+ + ribose-5-phosphate | cytosol | 2.7.1.15 | mbj:KQ51_01759 or svi:Svir_18020 or blo:BL1772 or pvl:AOB99_08105 or blau:DQQ01_03490 or csh:Closa_3281 | -
rxn38273_c: 5-phosphoribose pyrophosphorylase | ribose-5-phosphate + ATP ⇌ PRPP + AMP + H+ | cytosol | 2.7.6.1 | bln:Blon_1726 | -
rxn38284_c: 5-phosphoribose isomerase | ribose-5-phosphate ⇌ D-Ribulose5-phosphate | cytosol | 5.3.1.6 | pdo:PSDT_1171 | -
rxn38009_c: Phosphogluconate Dehydrogenase (Decarboxylating) | 6-Phospho-D-gluconate + NADP ⇌ NADPH + CO2 + D-Ribulose5-phosphate | cytosol | 1.1.1.351, 1.1.1.44 | snu:SPNA45_01674 or btp:D805_0181 or gvg:HMPREF0421_20299 | -
rxn28146_c: Erythrose-4-Phosphate Epimerase | D-Ribulose5-phosphate ⇌ D-Xylulose5-phosphate | cytosol | 5.1.3.1 | pdo:PSDT_0784 | -
rxn01187_c: D-Xylulose 5-Phosphate D-Glyceraldehyde-3-Phosphate-Lyase (Adding Phosphate; Acetyl-Phosphate-Forming) | Phosphate + D-Xylulose5-phosphate → H2O + Glyceraldehyde3-phosphate + Acetylphosphate | cytosol | 4.1.2.22, 4.1.2.9 | bado:BBMN23_0806 | -
rxn33318_c: Transaldolase | Glyceraldehyde3-phosphate + Sedoheptulose7-phosphate ⇌ D-fructose-6-phosphate + D-Erythrose4-phosphate | cytosol | 2.2.1.2 | blm:BLLJ_1096 | -
rxn27536_c: D-Fructose 6-phosphate:D-glyceraldehyde-3-phosphate glycolaldehyde transferase | D-Xylulose5-phosphate + D-Erythrose4-phosphate ⇌ Glyceraldehyde3-phosphate + 6-O-phosphonato-beta-D-fructofuranose | cytosol | 2.2.1.1 | sij:SCIP_0664 | -
rxn34273_c: Transketolase | D-Xylulose5-phosphate + alpha-D-Ribose 5-phosphate ⇌ Glyceraldehyde3-phosphate + Sedoheptulose7-phosphate | cytosol | 2.2.1.1 | sij:SCIP_0664 | -
rxn01987_c: Deoxyribokinase | deoxyribose-5-phosphate + ADP + H+ ⇌ Thyminose + ATP | cytosol | 2.7.1.15 | mbj:KQ51_01759 or svi:Svir_18020 or blo:BL1772 or pvl:AOB99_08105 or blau:DQQ01_03490 or csh:Closa_3281 | -
rxn38115_c: 6-phosphoglucose dehydrogenase | NADP + beta-D-Glucose 6-phosphate ⇌ NADPH + H+ + 6-phospho-D-glucono-1-5-lactone | cytosol | 1.1.1.49 | sij:SCIP_0046 | -
rxn19018_c: 6-Phosphogluconolactonase | 6-phospho-D-glucono-1-5-lactone + H2O ⇌ H+ + 6-Phospho-D-gluconate | cytosol | 3.1.1.31 | bast:BAST_0224 | -
rxn34226_c: Gluconokinase | GLCN + ATP ⇌ ADP + H+ + 6-Phospho-D-gluconate | cytosol | 2.7.1.12 | gvg:HMPREF0421_20297 | -
rxn34262_c: Phosphoglucomutase | Ribose 1-phosphate ⇌ alpha-D-Ribose 5-phosphate | cytosol | 5.4.2.2, 5.4.2.7 | salx:SALLE_v1c03860 or sij:SCIP_0358 | -
rxn27876_c: ATP:(R)-glycerate 2-phosphotransferase | ATP + Glycerate ⇌ ADP + H+ + 2-Phospho-D-glycerate | cytosol | 2.7.1.-, 2.7.1.165, 2.7.1.31 | sij:SCIP_0126 | -